Organism: Bos taurus
Category: Metabolic
Propagated by homology from PW036095

## Reactions and transport
1. NADH + Dihydroxyacetone phosphate + Hydrogen Ion => NAD + Glycerol 3-phosphate; enzyme: Glycerol-3-phosphate dehydrogenase [NAD(+)], cytoplasmic (GPD1)
2. Dihomo-gamma-Linolenoyl-CoA + Glycerol 3-phosphate => Coenzyme A + LPA(20:3(8Z,11Z,14Z)/0:0); enzyme: Dihydroxyacetone phosphate acyltransferase (GNPAT)
3. Transport: LPA(20:3(8Z,11Z,14Z)/0:0) [Mitochondrial Outer Membrane] => LPA(20:3(8Z,11Z,14Z)/0:0) [Endoplasmic Reticulum Membrane]
4. Docosadienoyl-CoA + LPA(20:3(8Z,11Z,14Z)/0:0) => Coenzyme A + PA(20:3(8Z,11Z,14Z)/22:2(13Z,16Z)); enzyme: 1-acyl-sn-glycerol-3-phosphate acyltransferase alpha (AGPAT1)
5. Water + PA(20:3(8Z,11Z,14Z)/22:2(13Z,16Z)) => DG(20:3(8Z,11Z,14Z)/22:2(13Z,16Z)/0:0) + Phosphate; enzyme: Lipin 1 (LPIN1)
6. DG(20:3(8Z,11Z,14Z)/22:2(13Z,16Z)/0:0) + Adrenoyl-CoA => Coenzyme A + TG(20:3(8Z,11Z,14Z)/22:2(13Z,16Z)/22:4(7Z,10Z,13Z,16Z)); enzyme: Diacylglycerol O-acyltransferase 1 (DGAT1)

## Linked pathways
Glycolysis via Dihydroxyacetone phosphate

## Proteins
Glycerol-3-phosphate dehydrogenase [NAD(+)], cytoplasmic (GPD1, Q5EA88); Dihydroxyacetone phosphate acyltransferase (GNPAT, A4IF87); Lipin 1 (LPIN1, E1BPE8); Diacylglycerol O-acyltransferase 1 (DGAT1, Q8MK44); 1-acyl-sn-glycerol-3-phosphate acyltransferase alpha (AGPAT1, Q95JH2)

## Metabolites
Adrenoyl-CoA; Coenzyme A; DG(20:3(8Z,11Z,14Z)/22:2(13Z,16Z)/0:0); Dihomo-gamma-Linolenoyl-CoA; Dihydroxyacetone phosphate; Docosadienoyl-CoA; Glycerol 3-phosphate; Hydrogen Ion; LPA(20:3(8Z,11Z,14Z)/0:0); NAD; NADH; PA(20:3(8Z,11Z,14Z)/22:2(13Z,16Z)); Phosphate; TG(20:3(8Z,11Z,14Z)/22:2(13Z,16Z)/22:4(7Z,10Z,13Z,16Z)); Water

## Description
A triglyceride (TG, triacylglycerol, TAG, or triacylglyceride) is an ester derived from glycerol and three fatty acids. Triglycerides are the main constituents of body fat in humans and other animals, as well as vegetable fat. They are also present in the blood to enable the bidirectional transference of adipose fat and blood glucose from the liver, and are a major component of human skin oils (Wikipedia). De novo biosynthesis of triglycerides is also known as the phosphatidic acid pathway, and it is mainly associated with the liver and adipose tissue. All membrane-localized enzymes are coloured dark green in the image. First, dihydroxyacetone phosphate (or glycerone phosphate) from glycolysis is used by the cytosolic enzyme glycerol-3-phosphate dehydrogenase [NAD(+)] to synthesize sn-glycerol 3-phosphate. Second, the mitochondrial outer membrane enzyme glycerol-3-phosphate acyltransferase esterifies an acyl-group to the sn-1 position of sn-glycerol 3-phosphate to form 1-acyl-sn-glycerol 3-phosphate (lysophosphatidic acid or LPA). The next three steps are localized to the endoplasmic reticulum membrane. The enzyme 1-acyl-sn-glycerol-3-phosphate acyltransferase converts LPA into phosphatidic acid (1,2-diacyl-sn-glycerol 3-phosphate) by esterifying an acyl-group to the sn-2 position of the glycerol backbone. Next, magnesium-dependent phosphatidate phosphatase catalyzes the conversion of phosphatidic acid into diacylglycerol. Last, the enzyme diacylglycerol O-acyltransferase synthesizes triacylglycerol from diacylglycerol and a fatty acyl-CoA.

## References
PMID 8944226

Pathway: De Novo Triacylglycerol Biosynthesis TG(20:3(8Z,11Z,14Z)/22:2(13Z,16Z)/22:4(7Z,10Z,13Z,16Z)) (SMP0076760, PW077776)